Microbial metabolism in diverse environments - Tepidimonas taiwanensis (part 1 of 2)
KEGG pathway ttw01120
Organism: Tepidimonas taiwanensis (Prokaryotes > Bacteria > Betaproteobacteria > Tepidimonas)
The steps and any description are KEGG's general ones. This genome's genes are matched to them by orthology.
Class: Pathway map

[Reductive pentose phosphate cycle (Calvin cycle) (module M00165, complete in this genome)]
1) CO2 + D-Ribulose 1,5-bisphosphate <=> 3-Phospho-D-glycerate. D-Ribulose 1,5-bisphosphate + CO2 + H2O <=> 2 3-Phospho-D-glycerate (R00024, EC 4.1.1.39). Catalysed by ribulose-bisphosphate carboxylase large chain: LCC91_02415; ribulose-bisphosphate carboxylase small chain: LCC91_02420.
2) 3-Phospho-D-glycerate <=> 3-Phospho-D-glyceroyl phosphate. ATP + 3-Phospho-D-glycerate <=> ADP + 3-Phospho-D-glyceroyl phosphate (R01512, EC 2.7.2.3). Catalysed by phosphoglycerate kinase: LCC91_02635.
3) 3-Phospho-D-glyceroyl phosphate <=> D-Glyceraldehyde 3-phosphate. D-Glyceraldehyde 3-phosphate + Orthophosphate + NAD+ <=> 3-Phospho-D-glyceroyl phosphate + NADH + H+ (R01061, EC 1.2.1.12). Catalysed by glyceraldehyde 3-phosphate dehydrogenase (phosphorylating): gap (LCC91_02630).
4) D-Glyceraldehyde 3-phosphate <=> Glycerone phosphate (R01015, EC 5.3.1.1). Catalysed by triosephosphate isomerase (TIM): tpiA (LCC91_06525).
5) D-Glyceraldehyde 3-phosphate + Glycerone phosphate <=> D-Fructose 1,6-bisphosphate. D-Fructose 1,6-bisphosphate <=> Glycerone phosphate + D-Glyceraldehyde 3-phosphate (R01068, EC 4.1.2.13). Catalysed by fructose-bisphosphate aldolase, class II: fba (LCC91_02640), fba (LCC91_12070).
6) D-Fructose 1,6-bisphosphate <=> D-Fructose 6-phosphate. D-Fructose 1,6-bisphosphate + H2O <=> D-Fructose 6-phosphate + Orthophosphate (R00762, EC 3.1.3.11). Catalysed by fructose-1,6-bisphosphatase I / sedoheptulose-1,7-bisphosphatase: LCC91_02610; fructose-1,6-bisphosphatase I: LCC91_06695.
7) D-Fructose 6-phosphate + D-Glyceraldehyde 3-phosphate <=> D-Erythrose 4-phosphate + D-Xylulose 5-phosphate (R01067, EC 2.2.1.1). Catalysed by transketolase: tkt (LCC91_02620).
8) D-Erythrose 4-phosphate + Glycerone phosphate <=> Sedoheptulose 1,7-bisphosphate. Sedoheptulose 1,7-bisphosphate <=> Glycerone phosphate + D-Erythrose 4-phosphate (R01829, EC 4.1.2.13). Catalysed by fructose-bisphosphate aldolase, class II: fba.
9) From the product of step 7: D-Erythrose 4-phosphate + D-Fructose 6-phosphate <=> Sedoheptulose 7-phosphate + D-Glyceraldehyde 3-phosphate. Sedoheptulose 7-phosphate + D-Glyceraldehyde 3-phosphate <=> D-Erythrose 4-phosphate + D-Fructose 6-phosphate (R08575, EC 2.2.1.2). Catalysed by transaldolase: tal (LCC91_06990).
10) From the product of step 8: Sedoheptulose 1,7-bisphosphate <=> Sedoheptulose 7-phosphate. Sedoheptulose 1,7-bisphosphate + H2O <=> Sedoheptulose 7-phosphate + Orthophosphate (R01845, EC 3.1.3.11, 3.1.3.37). Catalysed by fructose-1,6-bisphosphatase I / sedoheptulose-1,7-bisphosphatase: LCC91_02610.
11) Sedoheptulose 7-phosphate + D-Glyceraldehyde 3-phosphate <=> D-Ribose 5-phosphate + D-Xylulose 5-phosphate (R01641, EC 2.2.1.1). Catalysed by transketolase: tkt.
12) D-Ribose 5-phosphate <=> D-Ribulose 5-phosphate (R01056, EC 5.3.1.6). Catalysed by ribose 5-phosphate isomerase A: rpiA (LCC91_04895).
13) From the product of step 11: D-Xylulose 5-phosphate <=> D-Ribulose 5-phosphate. D-Ribulose 5-phosphate <=> D-Xylulose 5-phosphate (R01529, EC 5.1.3.1). Catalysed by ribulose-phosphate 3-epimerase: rpe (LCC91_11375).
14) D-Ribulose 5-phosphate <=> D-Ribulose 1,5-bisphosphate. ATP + D-Ribulose 5-phosphate <=> ADP + D-Ribulose 1,5-bisphosphate (R01523, EC 2.7.1.19). Catalysed by phosphoribulokinase: LCC91_02615.

[Entner-Doudoroff pathway, glucose-6P => glyceraldehyde-3P + pyruvate (module M00008, complete in this genome)]
1) beta-D-Glucose 6-phosphate <=> D-Glucono-1,5-lactone 6-phosphate. beta-D-Glucose 6-phosphate + NADP+ <=> D-Glucono-1,5-lactone 6-phosphate + NADPH + H+ (R02736, EC 1.1.1.363, 1.1.1.49). Catalysed by glucose-6-phosphate 1-dehydrogenase: zwf (LCC91_12840).
2) D-Glucono-1,5-lactone 6-phosphate <=> 6-Phospho-D-gluconate. D-Glucono-1,5-lactone 6-phosphate + H2O <=> 6-Phospho-D-gluconate (R02035, EC 3.1.1.31). Catalysed by 6-phosphogluconolactonase: pgl (LCC91_12835).
3) 6-Phospho-D-gluconate <=> 2-Dehydro-3-deoxy-6-phospho-D-gluconate. 6-Phospho-D-gluconate <=> 2-Dehydro-3-deoxy-6-phospho-D-gluconate + H2O (R02036, EC 4.2.1.12). Catalysed by phosphogluconate dehydratase: edd (LCC91_12830).
4) 2-Dehydro-3-deoxy-6-phospho-D-gluconate <=> D-Glyceraldehyde 3-phosphate + Pyruvate (R05605, EC 4.1.2.14). Catalysed by 2-dehydro-3-deoxyphosphogluconate aldolase / (4S)-4-hydroxy-2-oxoglutarate aldolase: eda (LCC91_12825).

[CAM (Crassulacean acid metabolism), dark (module M00168, complete in this genome)]
1) Phosphoenolpyruvate + CO2 <=> Oxaloacetate. Orthophosphate + Oxaloacetate <=> H2O + Phosphoenolpyruvate + CO2 (R00345, EC 4.1.1.31). Catalysed by phosphoenolpyruvate carboxylase: ppc (LCC91_12065).
2) Oxaloacetate <=> (S)-Malate. (S)-Malate + NAD+ <=> Oxaloacetate + NADH + H+ (R00342, EC 1.1.1.37). Catalysed by malate dehydrogenase: LCC91_09640.

[Pentose phosphate pathway (Pentose phosphate cycle) (module M00004, partly present)]
1) beta-D-Glucose 6-phosphate <=> D-Glucono-1,5-lactone 6-phosphate. Reaction R02736 (zwf), as in step 1 of module M00008. Alternatively: beta-D-Glucose 6-phosphate + NAD+ <=> D-Glucono-1,5-lactone 6-phosphate + NADH + H+ (R10907, EC 1.1.1.363). Catalysed by glucose-6-phosphate 1-dehydrogenase: zwf.
2) D-Glucono-1,5-lactone 6-phosphate <=> 6-Phospho-D-gluconate. Reaction R02035 (pgl), as in step 2 of module M00008.
3) 6-Phospho-D-gluconate <=> D-Ribulose 5-phosphate. Reaction R01528 or R10221. No gene is listed for this step.
4) D-Ribulose 5-phosphate <=> D-Xylulose 5-phosphate. Reaction R01529 (rpe), as in step 13 of module M00165.
5) From the product of step 3: D-Ribulose 5-phosphate <=> D-Ribose 5-phosphate. Reaction R01056 (rpiA), as in step 12 of module M00165.
6) D-Ribose 5-phosphate + D-Xylulose 5-phosphate <=> Sedoheptulose 7-phosphate + D-Glyceraldehyde 3-phosphate. Reaction R01641 (tkt), as in step 11 of module M00165.
7) Sedoheptulose 7-phosphate + D-Glyceraldehyde 3-phosphate <=> D-Erythrose 4-phosphate + D-Fructose 6-phosphate. Reaction R08575 (tal), as in step 9 of module M00165.
8) D-Erythrose 4-phosphate + D-Xylulose 5-phosphate <=> D-Fructose 6-phosphate + D-Glyceraldehyde 3-phosphate. Reaction R01067 (tkt), as in step 7 of module M00165.
9) D-Fructose 6-phosphate <=> alpha-D-Glucose 6-phosphate. alpha-D-Glucose 6-phosphate <=> D-Fructose 6-phosphate (R13199, EC 5.3.1.9). Catalysed by glucose-6-phosphate isomerase: pgi (LCC91_12820).
10) alpha-D-Glucose 6-phosphate <=> beta-D-Glucose 6-phosphate (R02739, EC 5.3.1.9). Catalysed by glucose-6-phosphate isomerase: pgi.

[Reductive citrate cycle (Arnon-Buchanan cycle) (module M00173, partly present)]
1) Acetyl-CoA <=> Pyruvate. Reaction R01196 or R10866. No gene is listed for this step.
2) Pyruvate <=> Phosphoenolpyruvate. ATP + Pyruvate + H2O <=> AMP + Phosphoenolpyruvate + Orthophosphate (R00199, EC 2.7.9.2). Catalysed by pyruvate, water dikinase: ppsA (LCC91_06005).
3) Phosphoenolpyruvate <=> Oxaloacetate. Reaction R00345 (ppc), as in step 1 of module M00168.
4) Oxaloacetate <=> (S)-Malate. Reaction R00342 (LCC91_09640), as in step 2 of module M00168.
5) (S)-Malate <=> Fumarate. (S)-Malate <=> Fumarate + H2O (R01082, EC 4.2.1.2). Catalysed by fumarate hydratase, class I: LCC91_09130.
6) Fumarate <=> Succinate. Quinone + Succinate <=> Hydroquinone + Fumarate (R02164, EC 1.3.5.1). Catalysed by succinate dehydrogenase flavoprotein subunit: sdhA (LCC91_09660); succinate dehydrogenase iron-sulfur subunit: LCC91_09665; succinate dehydrogenase cytochrome b subunit: sdhC (LCC91_09650); succinate dehydrogenase membrane anchor subunit: sdhD (LCC91_09655).
7) Succinate <=> Succinyl-CoA. ATP + Succinate + CoA <=> ADP + Orthophosphate + Succinyl-CoA (R00405, EC 6.2.1.5). Catalysed by succinyl-CoA synthetase alpha subunit: sucD (LCC91_00710); succinyl-CoA synthetase beta subunit: sucC (LCC91_00715).
8) Succinyl-CoA <=> 2-Oxoglutarate. Reaction R01197. No gene is listed for this step.
9) 2-Oxoglutarate <=> Isocitrate. Isocitrate + NADP+ <=> 2-Oxoglutarate + CO2 + NADPH + H+ (R00267, EC 1.1.1.42). Catalysed by isocitrate dehydrogenase: icd (LCC91_02225).
10) Isocitrate <=> cis-Aconitate. Isocitrate <=> cis-Aconitate + H2O (R01900, EC 4.2.1.3). Catalysed by aconitate hydratase 2 / 2-methylisocitrate dehydratase: acnB (LCC91_09630).
11) cis-Aconitate <=> Citrate. Citrate <=> cis-Aconitate + H2O (R01325, EC 4.2.1.3). Catalysed by aconitate hydratase 2 / 2-methylisocitrate dehydratase: acnB.
12) Citrate <=> (3S)-Citryl-CoA. Reaction R01322. No gene is listed for this step.
13) (3S)-Citryl-CoA <=> Oxaloacetate + Acetyl-CoA. Reaction R00354. No gene is listed for this step.

[Phenylacetate degradation, phenylaxetate => acetyl-CoA/succinyl-CoA (module M00878, partly present)]
1) Phenylacetic acid <=> Phenylacetyl-CoA. ATP + Phenylacetic acid + CoA <=> AMP + Diphosphate + Phenylacetyl-CoA (R02539, EC 6.2.1.30). Catalysed by phenylacetate-CoA ligase: paaF (LCC91_12345).
2) Phenylacetyl-CoA <=> 2-(1,2-Epoxy-1,2-dihydrophenyl)acetyl-CoA. Phenylacetyl-CoA + Oxygen + NADPH + H+ <=> 2-(1,2-Epoxy-1,2-dihydrophenyl)acetyl-CoA + H2O + NADP+ (R09838, EC 1.14.13.149). Catalysed by ring-1,2-phenylacetyl-CoA epoxidase subunit PaaA: paaA (LCC91_12350); ring-1,2-phenylacetyl-CoA epoxidase subunit PaaB: paaB (LCC91_12355); ring-1,2-phenylacetyl-CoA epoxidase subunit PaaC: paaC (LCC91_12360); ring-1,2-phenylacetyl-CoA epoxidase subunit PaaD: paaJ (LCC91_12365); ring-1,2-phenylacetyl-CoA epoxidase subunit PaaE: paaK (LCC91_12370).
3) 2-(1,2-Epoxy-1,2-dihydrophenyl)acetyl-CoA <=> 2-Oxepin-2(3H)-ylideneacetyl-CoA (R09837, EC 5.3.3.18). Catalysed by 2-(1,2-epoxy-1,2-dihydrophenyl)acetyl-CoA isomerase: LCC91_01285.
4) 2-Oxepin-2(3H)-ylideneacetyl-CoA <=> 3-Oxo-5,6-dehydrosuberyl-CoA semialdehyde. 2-Oxepin-2(3H)-ylideneacetyl-CoA + H2O <=> 3-Oxo-5,6-dehydrosuberyl-CoA semialdehyde (R09836, EC 3.3.2.12). Catalysed by oxepin-CoA hydrolase / 3-oxo-5,6-dehydrosuberyl-CoA semialdehyde dehydrogenase: paaZ (LCC91_12395).
5) 3-Oxo-5,6-dehydrosuberyl-CoA semialdehyde <=> 3-Oxo-5,6-dehydrosuberyl-CoA. 3-Oxo-5,6-dehydrosuberyl-CoA semialdehyde + NADP+ + H2O <=> 3-Oxo-5,6-dehydrosuberyl-CoA + NADPH + H+ (R09820, EC 1.2.1.91). Catalysed by oxepin-CoA hydrolase / 3-oxo-5,6-dehydrosuberyl-CoA semialdehyde dehydrogenase: paaZ.
6) 3-Oxo-5,6-dehydrosuberyl-CoA <=> 5-Carboxy-2-pentenoyl-CoA. 3-Oxo-5,6-dehydrosuberyl-CoA + CoA <=> 5-Carboxy-2-pentenoyl-CoA + Acetyl-CoA (R09839, EC 2.3.1.223). Catalysed by 2-(1,2-epoxy-1,2-dihydrophenyl)acetyl-CoA isomerase: LCC91_01285.
7) 5-Carboxy-2-pentenoyl-CoA <=> (3S)-3-Hydroxyadipyl-CoA. 5-Carboxy-2-pentenoyl-CoA + H2O <=> (3S)-3-Hydroxyadipyl-CoA (R06942, EC 4.2.1.17). Catalysed by enoyl-CoA hydratase: LCC91_01280.
8) (3S)-3-Hydroxyadipyl-CoA <=> 3-Oxoadipyl-CoA. (3S)-3-Hydroxyadipyl-CoA + NAD+ <=> 3-Oxoadipyl-CoA + NADH + H+ (R06941, EC 1.1.1.157). Catalysed by 3-hydroxybutyryl-CoA dehydrogenase: LCC91_00330, LCC91_05670.
9) 3-Oxoadipyl-CoA <=> Succinyl-CoA. Succinyl-CoA + Acetyl-CoA <=> CoA + 3-Oxoadipyl-CoA (R00829, EC 2.3.1.16, 2.3.1.174). Catalysed by acetyl-CoA acyltransferase: LCC91_05965, LCC91_07445; 3-oxoadipyl-CoA thiolase: pcaF (LCC91_12410).

[Lysine degradation, bacteria, L-lysine => glutarate => succinate/acetyl-CoA (module M00957, partly present)]
1) L-Lysine <=> 5-Aminopentanamide. L-Lysine + Oxygen <=> 5-Aminopentanamide + CO2 + H2O (R00449, EC 1.13.12.2). Catalysed by lysine 2-monooxygenase: LCC91_12495.
2) 5-Aminopentanamide <=> 5-Aminopentanoate. 5-Aminopentanamide + H2O <=> 5-Aminopentanoate + Ammonia (R02273, EC 3.5.1.30). Catalysed by 5-aminopentanamidase: LCC91_12500.
3) 5-Aminopentanoate <=> 5-Oxopentanoate. 5-Aminopentanoate + 2-Oxoglutarate <=> 5-Oxopentanoate + L-Glutamate (R02274, EC 2.6.1.48). Catalysed by 5-aminovalerate/4-aminobutyrate aminotransferase: gabT (LCC91_02855).
4) 5-Oxopentanoate <=> Glutarate. 5-Oxopentanoate + NAD+ + H2O <=> Glutarate + NADH + H+ (R02401, EC 1.2.1.20). Catalysed by succinate-semialdehyde dehydrogenase / glutarate-semialdehyde dehydrogenase: LCC91_02800.
5) Glutarate + 2-Oxoglutarate <=> (S)-2-Hydroxyglutarate + Succinate. Reaction R12216. No gene is listed for this step.
6) (S)-2-Hydroxyglutarate <=> 2-Oxoglutarate. Reaction R12217. No gene is listed for this step.
7) From the product of step 4: Glutarate <=> Glutaryl-CoA. Reaction R13035. No gene is listed for this step.
8) Glutaryl-CoA <=> Crotonoyl-CoA. Glutaryl-CoA + Electron-transferring flavoprotein <=> Crotonoyl-CoA + Reduced electron-transferring flavoprotein + CO2 (R02488, EC 1.3.8.6). Catalysed by glutaryl-CoA dehydrogenase: LCC91_02840.
9) Crotonoyl-CoA <=> (S)-3-Hydroxybutanoyl-CoA. (S)-3-Hydroxybutanoyl-CoA <=> Crotonoyl-CoA + H2O (R03026, EC 4.2.1.17). Catalysed by enoyl-CoA hydratase: LCC91_01280.
10) (S)-3-Hydroxybutanoyl-CoA <=> Acetoacetyl-CoA. (S)-3-Hydroxybutanoyl-CoA + NAD+ <=> Acetoacetyl-CoA + NADH + H+ (R01975, EC 1.1.1.35). Catalysed by 3-hydroxyacyl-CoA dehydrogenase: LCC91_05970, LCC91_07450.
11) Acetoacetyl-CoA <=> Acetyl-CoA. 2 Acetyl-CoA <=> CoA + Acetoacetyl-CoA (R00238, EC 2.3.1.16, 2.3.1.9). Catalysed by acetyl-CoA C-acetyltransferase: LCC91_00810, LCC91_05555, LCC91_05965; acetyl-CoA acyltransferase: LCC91_05965, LCC91_07445.

[Formaldehyde assimilation, serine pathway (module M00346, partly present)]
1) Glycine <=> L-Serine. 5,10-Methylenetetrahydrofolate + Glycine + H2O <=> Tetrahydrofolate + L-Serine (R00945, EC 2.1.2.1). Catalysed by glycine hydroxymethyltransferase: LCC91_08550.
2) L-Serine <=> Hydroxypyruvate. Reaction R00588. No gene is listed for this step.
3) Hydroxypyruvate <=> D-Glycerate. D-Glycerate + NAD+ <=> Hydroxypyruvate + NADH + H+ (R01388, EC 1.1.1.81). Catalysed by glyoxylate/hydroxypyruvate/2-ketogluconate reductase: LCC91_03085; glyoxylate/hydroxypyruvate reductase: LCC91_00905.
4) D-Glycerate <=> 2-Phospho-D-glycerate. D-Glycerate + ATP <=> 2-Phospho-D-glycerate + ADP (R08572, EC 2.7.1.165). Catalysed by glycerate 2-kinase: LCC91_01835.
5) 2-Phospho-D-glycerate <=> Phosphoenolpyruvate. 2-Phospho-D-glycerate <=> Phosphoenolpyruvate + H2O (R00658, EC 4.2.1.11). Catalysed by enolase 1/2/3: eno (LCC91_06800).
6) Phosphoenolpyruvate <=> Oxaloacetate. Reaction R00345 (ppc), as in step 1 of module M00168.
7) Oxaloacetate <=> (S)-Malate. Reaction R00342 (LCC91_09640), as in step 2 of module M00168.
8) (S)-Malate <=> L-Malyl-CoA. Reaction R01256. No gene is listed for this step.
9) L-Malyl-CoA <=> Glyoxylate. Reaction R00473. No gene is listed for this step.
10) Glyoxylate <=> Glycine. Reaction R00588. No gene is listed for this step.

[Dissimilatory nitrate reduction, nitrate => ammonia (module M00530, partly present)]
1) Nitrate <=> Nitrite. Nitrite + Acceptor + H2O <=> Nitrate + Reduced acceptor (R00798, EC 1.7.99.-). Catalysed by nitrate reductase / nitrite oxidoreductase, alpha subunit: LCC91_04700; nitrate reductase / nitrite oxidoreductase, beta subunit: narH (LCC91_04705); nitrate reductase gamma subunit: narI (LCC91_04715). Alternatively: Nitrate + Hydroquinone <=> Nitrite + Quinone + H2O (R09497, EC 1.7.5.1). Catalysed by nitrate reductase / nitrite oxidoreductase, alpha subunit: LCC91_04700; nitrate reductase / nitrite oxidoreductase, beta subunit: narH; nitrate reductase gamma subunit: narI.
2) Nitrite <=> Ammonia. Reaction R00787 or R05712. No gene is listed for this step.

[Dimethylsulfoniopropionate (DMSP) degradation, demethylation pathway, DMSP => methanethiol (module M00990, partly present)]
1) S,S-Dimethyl-beta-propiothetin <=> 3-(Methylthio)propanoate. Reaction R10333. No gene is listed for this step.
2) 3-(Methylthio)propanoate <=> 3-(Methylthio)propanoyl-CoA. ATP + 3-(Methylthio)propanoate + CoA <=> AMP + Diphosphate + 3-(Methylthio)propanoyl-CoA (R10820, EC 6.2.1.44). Catalysed by 3-(methylthio)propionyl---CoA ligase: LCC91_03995.
3) 3-(Methylthio)propanoyl-CoA <=> 3-(Methylthio)acryloyl-CoA. 3-(Methylthio)propanoyl-CoA + Acceptor <=> 3-(Methylthio)acryloyl-CoA + Reduced acceptor (R11130, EC 1.3.99.41). Catalysed by 3-(methylsulfanyl)propanoyl-CoA dehydrogenase: LCC91_03690, LCC91_07460.
4) 3-(Methylthio)acryloyl-CoA <=> Methanethiol + Acetaldehyde. Reaction R10936. No gene is listed for this step.

[Further reactions]
  Acetyl-CoA <=> Malonyl-CoA. ATP + Acetyl-CoA + HCO3- <=> ADP + Orthophosphate + Malonyl-CoA (R00742, EC 6.4.1.2). Catalysed by acetyl-CoA carboxylase, biotin carboxylase subunit: accC (LCC91_09510); acetyl-CoA carboxylase carboxyl transferase subunit alpha: LCC91_02150; acetyl-CoA carboxylase carboxyl transferase subunit beta: accD (LCC91_09735); acetyl-CoA carboxylase biotin carboxyl carrier protein: accB (LCC91_09515).
  3-Hydroxypropionyl-CoA <=> Propenoyl-CoA. 3-Hydroxypropionyl-CoA <=> Propenoyl-CoA + H2O (R03045, EC 4.2.1.17). Catalysed by enoyl-CoA hydratase: LCC91_01280.
  Propenoyl-CoA <=> Propanoyl-CoA. Propanoyl-CoA + NADP+ <=> Propenoyl-CoA + NADPH + H+ (R00919, EC 1.3.1.-). Catalysed by acrylyl-CoA reductase (NADPH): LCC91_09305.
  Propanoyl-CoA <=> (S)-Methylmalonyl-CoA. ATP + Propanoyl-CoA + HCO3- <=> ADP + Orthophosphate + (S)-Methylmalonyl-CoA (R01859, EC 6.4.1.3). Catalysed by propionyl-CoA carboxylase alpha subunit: accC (LCC91_05515); propionyl-CoA carboxylase beta subunit: LCC91_05520.
  (R)-Methylmalonyl-CoA <=> Succinyl-CoA (R00833, EC 5.4.99.2). Catalysed by methylmalonyl-CoA mutase: scpA (LCC91_05535).
  Acetoacetyl-CoA <=> (R)-3-Hydroxybutanoyl-CoA. (R)-3-Hydroxybutanoyl-CoA + NADP+ <=> Acetoacetyl-CoA + NADPH + H+ (R01977, EC 1.1.1.36). Catalysed by acetoacetyl-CoA reductase: phbB (LCC91_05550).
  Oxaloacetate + Acetyl-CoA <=> Citrate. Citrate + CoA <=> Acetyl-CoA + H2O + Oxaloacetate (R00351, EC 2.3.3.1). Catalysed by citrate synthase: gltA (LCC91_09675).
  Isocitrate <=> Oxalosuccinate. Isocitrate + NADP+ <=> Oxalosuccinate + NADPH + H+ (R01899, EC 1.1.1.42). Catalysed by isocitrate dehydrogenase: icd.
  Oxalosuccinate <=> 2-Oxoglutarate. Oxalosuccinate <=> 2-Oxoglutarate + CO2 (R00268, EC 1.1.1.42). Catalysed by isocitrate dehydrogenase: icd.
  2-Oxoglutarate <=> L-Glutamate. L-Glutamate + NADP+ + H2O <=> 2-Oxoglutarate + Ammonia + NADPH + H+ (R00248, EC 1.4.1.13, 1.4.1.3). Catalysed by glutamate dehydrogenase (NAD(P)+): LCC91_06425; glutamate synthase (NADPH) large chain: LCC91_10175; glutamate synthase (NADPH) small chain: LCC91_10170.
  D-Lysine <=> 6-Amino-2-oxohexanoate (R13034). Catalysed by D-lysine oxidase: LCC91_06365.
  Delta1-Piperideine-2-carboxylate <=> L-Pipecolate. L-Pipecolate + NADP+ <=> Delta1-Piperideine-2-carboxylate + NADPH + H+ (R02203, EC 1.5.1.1). Catalysed by 1-piperideine-2-carboxylate/1-pyrroline-2-carboxylate reductase [NAD(P)H]: LCC91_00420.
  trans-3-Hydroxycinnamate <=> trans-2,3-Dihydroxycinnamate. trans-3-Hydroxycinnamate + Oxygen + NADH + H+ <=> trans-2,3-Dihydroxycinnamate + H2O + NAD+ (R06787, EC 1.14.13.127). Catalysed by 3-(3-hydroxy-phenyl)propionate hydroxylase: LCC91_02925.
  Acetate <=> Acetyl-CoA. ATP + Acetate + CoA <=> AMP + Diphosphate + Acetyl-CoA (R00235, EC 6.2.1.1). Catalysed by acetyl-CoA synthetase: LCC91_06670, acs (LCC91_09120).
  10-Formyltetrahydrofolate <=> 5,10-Methenyltetrahydrofolate. 5,10-Methenyltetrahydrofolate + H2O <=> 10-Formyltetrahydrofolate + H+ (R01655, EC 3.5.4.9). Catalysed by methylenetetrahydrofolate dehydrogenase (NADP+) / methenyltetrahydrofolate cyclohydrolase: folD (LCC91_05765).
  5,10-Methenyltetrahydrofolate <=> 5,10-Methylenetetrahydrofolate. 5,10-Methylenetetrahydrofolate + NADP+ <=> 5,10-Methenyltetrahydrofolate + NADPH (R01220, EC 1.5.1.5). Catalysed by methylenetetrahydrofolate dehydrogenase (NADP+) / methenyltetrahydrofolate cyclohydrolase: folD.
  5,10-Methylenetetrahydrofolate <=> 5-Methyltetrahydrofolate. 5-Methyltetrahydrofolate + NAD+ <=> 5,10-Methylenetetrahydrofolate + NADH + H+ (R07168, EC 1.5.1.54). Catalysed by methylenetetrahydrofolate reductase (NADH): metF (LCC91_10660).
  (2R)-3-Sulfolactate <=> 3-Sulfopyruvate. (2R)-3-Sulfolactate + NAD+ <=> 3-Sulfopyruvate + NADH + H+ (R07136, EC 1.1.1.37). Catalysed by malate dehydrogenase: LCC91_09640.
  D-Glyceraldehyde <=> D-Glycerate. D-Glyceraldehyde + H2O + Oxidized ferredoxin <=> D-Glycerate + H+ + Reduced ferredoxin (R08571, EC 1.2.7.5). Catalysed by aldehyde:ferredoxin oxidoreductase: LCC91_02765.
  L-Aspartate <=> 4-Phospho-L-aspartate. ATP + L-Aspartate <=> ADP + 4-Phospho-L-aspartate (R00480, EC 2.7.2.4). Catalysed by aspartate kinase: LCC91_02165.
  4-Phospho-L-aspartate <=> L-Aspartate 4-semialdehyde. L-Aspartate 4-semialdehyde + Orthophosphate + NADP+ <=> 4-Phospho-L-aspartate + NADPH + H+ (R02291, EC 1.2.1.11). Catalysed by aspartate-semialdehyde dehydrogenase: asd (LCC91_09705).
  3-Oxopropanoate <=> Acetyl-CoA. 3-Oxopropanoate + CoA + NAD+ <=> Acetyl-CoA + CO2 + NADH + H+ (R00705, EC 1.2.1.18, 1.2.1.27). Catalysed by malonate-semialdehyde dehydrogenase (acetylating) / methylmalonate-semialdehyde dehydrogenase: LCC91_11530.
  3-Oxopropanoate <=> Acetyl-CoA. 3-Oxopropanoate + CoA + NADP+ <=> Acetyl-CoA + CO2 + NADPH + H+ (R00706, EC 1.2.1.18). Catalysed by malonate-semialdehyde dehydrogenase (acetylating) / methylmalonate-semialdehyde dehydrogenase: LCC91_11530.
  D-Fructose 6-phosphate <=> D-Fructose 1,6-bisphosphate. ATP + D-Fructose 6-phosphate <=> ADP + D-Fructose 1,6-bisphosphate (R00756, EC 2.7.1.11). Catalysed by ATP-dependent phosphofructokinase / diphosphate-dependent phosphofructokinase: LCC91_11635.
  (S)-Malate <=> Pyruvate + CO2. (S)-Malate + NADP+ <=> Pyruvate + CO2 + NADPH + H+ (R00216, EC 1.1.1.40). Catalysed by malate dehydrogenase (oxaloacetate-decarboxylating)(NADP+): LCC91_07965.
  Sulfate <=> Adenylyl sulfate. ATP + Sulfate <=> Diphosphate + Adenylyl sulfate (R00529, EC 2.7.7.4). Catalysed by sulfate adenylyltransferase subunit 1: LCC91_00515; sulfate adenylyltransferase subunit 2: cysD (LCC91_00520).
  3'-Phosphoadenylyl sulfate <=> Sulfite. Thioredoxin + 3'-Phosphoadenylyl sulfate <=> Thioredoxin disulfide + Sulfite + Adenosine 3',5'-bisphosphate (R02021, EC 1.8.4.8). Catalysed by phosphoadenosine phosphosulfate reductase: LCC91_00525.
  Sulfite <=> Hydrogen sulfide. Hydrogen sulfide + 3 NADP+ + 3 H2O <=> Sulfite + 3 NADPH + 3 H+ (R00858, EC 1.8.1.2). Catalysed by sulfite reductase (NADPH) hemoprotein beta-component: LCC91_00535.
